FNEB7-bin-3_model_KBase_model (celawson87/reverseEcology): Drug metabolism - other enzymes
Organism: an organism or community that the file does not name
3 reactions and 3 genes.
The model file names no subsystems; reactions are grouped by the subsystem or pathway that their identifiers have in BiGG, VMH, KEGG or MetaCyc, so a group may be only a fragment of its pathway.

1. 5,6-dihydro-5-fluorouracil amidohydrolase (rxn11755_c0), EC 3.5.2.2
   H2O + 5-Fluorodihydrouracil <=> H+ + 2-Fluoro-3-ureidopropionic acid  (cytosol_0)
   Genes: FNEB7-bin-3.genome.CDS.5486

2. 5 fluorouridine monophosphate diphosphate phospho alpha D ribosyl transferase (rxn11759_c0), EC 2.4.2.10
   PRPP + 5-FU <=> PPi + 5-Fluorouridine monophosphate  (cytosol_0)
   Genes: FNEB7-bin-3.genome.CDS.5059

3. 5'-deoxy-5-fluorocytidine aminohydrolase (rxn11749_c0), EC 3.5.4.5
   H2O + H+ + 5'-Deoxy-5-fluorocytidine <=> NH3 + Doxifluridine  (cytosol_0)
   Genes: FNEB7-bin-3.genome.CDS.4005

Genes: FNEB7-bin-3.genome.CDS.5486, FNEB7-bin-3.genome.CDS.5059, FNEB7-bin-3.genome.CDS.4005